SRR9206111.asm1 (Gibbons-Lab/2021_microbiome_course_data): genome-scale metabolic model of an organism or community that the file does not name
File SRR9206111.asm1.xml.gz in the GitHub repository Gibbons-Lab/2021_microbiome_course_data.
Description: This model was built with CarveMe version 1.5.1

The model has 2785 reactions, 1688 metabolites and 1228 genes. Metabolites by compartment: cytosol 1126, periplasm 296, extracellular space 266.
The model file names no subsystems; reactions are grouped by the subsystem or pathway that their identifiers have in BiGG, VMH, KEGG or MetaCyc, so a group may be only a fragment of its pathway.

Subsystems (reactions, genes):
- Exchange and demand reactions: 263, 0
- Transport, Inner Membrane: 240, 119
- Transport: 146, 131
- Alternate Carbon Metabolism: 145, 163
- Cofactor and Prosthetic Group Biosynthesis: 133, 178
- Nucleotide Salvage Pathway: 130, 92
- Glycerophospholipid metabolism: 114, 27
- Transport, Outer Membrane Porin: 99, 6
- PHAs Metabolism: 95, 4
- Inorganic Ion Transport and Metabolism: 65, 71
- Fatty Acid Metabolism: 59, 16
- Transport, extracellular: 47, 40
- Nucleotide Metabolism: 47, 22
- Reactions with no subsystem: 45, 38
- Transport, Outer Membrane: 44, 9
- Cell Envelope Biosynthesis: 44, 52
- Murein Recycling: 36, 20
- Membrane Lipid Metabolism: 36, 21
- Amino Acid Metabolism: 31, 26
- Arginine and proline metabolism: 31, 35
- Methionine Metabolism: 31, 35
- Cholesterol degradation: 29, 2
- Purine and Pyrimidine Biosynthesis: 29, 53
- Glycolysis / Gluconeogenesis: 29, 69
- Oxidative Phosphorylation: 28, 61
- Valine, leucine, and isoleucine metabolism: 22, 33
- Cofactor and Prosthetic Group Metabolism: 22, 34
- Tyrosine, Tryptophan, and Phenylalanine Metabolism: 21, 44
- Pyrimidine metabolism: 20, 11
- Pyruvate metabolism: 19, 37
- Folate Metabolism: 18, 31
- Transport, solvent extrusion: 18, 10
- Histidine metabolism: 18, 28
- Cysteine Metabolism: 17, 38
- Butanoate metabolism: 17, 21
- Citric Acid Cycle: 17, 26
- Amino acids and related molecules: 17, 14
- Threonine and Lysine Metabolism: 16, 34
- Pentose phosphate pathway: 15, 28
- Nitrogen metabolism: 14, 13
- Glycine and Serine Metabolism: 13, 29
- Starch and sucrose metabolism: 13, 10
- Lipid Metabolism: 11, 8
- Purine metabolism: 11, 7
- ATP-driven transport: 11, 11
- Xenobiotic tolerance: 11, 5
- Murein Biosynthesis: 11, 9
- Carbohydrates and related molecules: 10, 8
- Lysine metabolism: 9, 5
- Alanine and Aspartate Metabolism: 9, 21
- Valine, leucine and isoleucine degradation: 9, 11
- Fructose and mannose metabolism: 8, 13
- Carbohydrate Metabolism: 8, 5
- Energy Production and Conversion: 8, 8
- Aromatic Compound degradation: 8, 6
- Iron uptake and metabolism: 8, 4
- Polyprenyl Metabolism: 8, 5
- Glutamate metabolism: 8, 19
- Metabolite Repair: 8, 2
- Central Metabolism: 7, 11
- Nucleotides and nucleic acids: 7, 5
- Transport, ABC system: 7, 7
- Alternate Carbon, Levulinate Metabolism: 7, 2
- Methylglyoxal Metabolism: 7, 14
- Secondary transporters: 7, 8
- Vitamins and Cofactor Biosynthesis: 7, 6
- Nucleotides: 7, 9
- Glycine, serine and threonine metabolism: 7, 13
- Redox Metabolism: 7, 9
- Fatty acid activation: 7, 9
- Mannan Metabolism: 7, 1
- Fatty Acid Degradation: 6, 11
- Selenoamino acid metabolism: 6, 6
- Transport of unknown mechanism: 6, 1
- Alternate Carbon and Nitrogen source, Amines and Polyamines Metabolism: 6, 1
- Folate biosynthesis: 6, 4
- NAD Metabolism: 6, 8
- Lysine biosynthesis: 5, 5
- Lipids: 5, 6
- Propanoate metabolism: 5, 7
- Thiamine metabolism: 5, 4
- TCA cycle: 5, 11
- Sulfur metabolism: 5, 3
- 4 hydroxyphenylacetate catabolism: 5, 1
- Galactose metabolism: 5, 5
- Glyoxylate Metabolism: 5, 4
- Aromatic Compounds Degradation, B Ketoadipate pathway: 4, 0
- Alginate biosynthesis: 4, 2
- Phenylalanine, tyrosine and tryptophan biosynthesis: 4, 6
- Heavy Metal Tolerance: 4, 4
- Membrane bioenergetics: 4, 6
- Sterol Biosynthesis: 4, 1
- Fatty acid synthesis: 4, 9
- Xylan Metabolism: 4, 2
- Anaplerotic Reactions: 4, 4
- Pentose and glucuronate interconversions: 3, 5
- Amino acid metabolism: Valine, Leucine and Isoleucine biosynthesis: 3, 3
- Riboflavin metabolism: 3, 6
- Other Amino Acid Metabolism: 3, 3
- Nicotinate and nicotinamide metabolism: 3, 4
- Glyoxylate and dicarboxylate metabolism: 3, 6
- One carbon pool by folate: 3, 4
- Pyrimidine catabolism: 3, 3
- Oxidoreduction of electron transfer metabolites: 3, 4
- Terpenoid backbone biosynthesis: 3, 5
- Stickland Reaction: 3, 2
- Inositol phosphate metabolism: 3, 4
- Pantothenate and CoA biosynthesis: 2, 2
- Ubiquinone and other terpenoid-quinone biosynthesis: 2, 3
- Benzoate degradation: 2, 2
- aminophosphonate metabolism: 2, 4
- Phosphonate and phosphinate metabolism: 2, 2
- Coenzymes and prosthetic groups: 2, 2
- Purine metabolism (De novo): 2, 3
- beta-Alanine metabolism: 2, 3
- ROS Detoxification: 2, 4
- Alternate Carbon, Ascorbate and Aldarate Metabolism: 2, 1
- Photosynthesis: 2, 2
- Glucan Metabolism: 2, 3
- Glutathione metabolism: 2, 4
- Nitrite metabolism: 2, 3
- Tyrosine metabolism: 2, 1
- Channel-type facilitator: 2, 5
- Respiratory chain: 2, 8
- Cell Wall/Membrane/Envelope Metabolism: 2, 2
- Biomass and maintenance functions: 2, 2
- Gluconeogenesis: 2, 1
- Inorganic polyphosphates metabolism: 2, 1
- Vitamin B6 metabolism: 2, 3
- Aminosugar metabolism: 2, 12
- Alternate Carbon: 1, 1
- Urea cycle and metabolism of amino groups: 1, 0
- Cofactor and Prosthetic Group Biosynthesis, Thiamine Metabolism: 1, 0
- PHB byosynthesis: 1, 1
- Alternate Carbon, Butanediol Metabolism: 1, 2
- Vitamins & Cofactor Biosynthesis: 1, 0
- Amino acid metabolism: Cysteine and Methionine metabolism: 1, 2
- IMP Biosynthesis: 1, 3
- Glycerolipid metabolism: 1, 5
- Ubiquinone Biosynthesis: 1, 1
- ARG transport: 1, 1
- Alanine, aspartate and glutamate metabolism: 1, 1
- Cell Envelope Biosynthesis, Cellulose Metabolism: 1, 1
- Alternate Carbon and Nitrogen source, Nucleotide Metabolism: 1, 0
- Other function: 1, 1
- Alternate Carbon and Nitrogen source, D Amino acids Metabolism: 1, 0
- Alternate Carbon and Nitrogen source, Ectoine Metabolism: 1, 1
- Pyrimidine Biosynthesis: 1, 1
- Methionine Salvage: 1, 0
- Energy Metabolism: 1, 3
- Methane metabolism: 1, 2
- Phosphate and sulfur: 1, 0
- Cholesterol metabolism: 1, 5
- Lysine degradation: 1, 0
- Vitamin B12 and protoheme metabolism: 1, 1
- Putative Transporters: 1, 1
- Photorespiration/Glyoxylate Degredation: 1, 1
- Calvin cycle/Pentose phosphate pathway: 1, 1
- Hydrogen production: 1, 2
- Teichoic acid biosynthesis: 1, 2
- Sulfite metabolism: 1, 0
- Aromatic Compounds Degradation, Toluene Pathway: 1, 0
- Citrate cycle (TCA cycle): 1, 1
- Fatty acid elongation: 1, 6
- L-alpha-aminoadipic acid (L-AAA) biosynthesis: 1, 0
- Laminarine Metabolism: 1, 2
- Membrane Metabolism: 1, 3
- Cofactor and Prosthetic Group Biosynthesis, Terpenoid backbone biosynthesis: 1, 1
- Cofactor biosynthesis: Folate biosynthesis: 1, 2
- Other: 1, 0
- Aromatic Acid Breakdown: 1, 1
- Porphyrin and chlorophyll metabolism: 1, 1
- Phenylalanine metabolism: 1, 0
- Aromatic Compounds Degradation, Phenylacetyl CoA Catabolom: 1, 0
- CoA Biosynthesis: 1, 1
- Translation: 1, 2
- Pyridoxine Metabolism: 1, 2
- Raffinose Metabolism: 1, 2
- Alternate Carbon source: 1, 1
- Glycogen and sucrose metabolism: 1, 1
- FUM transport: 1, 1
- Thiamin Biosynthesis: 1, 1
- Tryptophan metabolism: 1, 4

Biomass reaction Biomass reaction: 0.000223 10-Formyltetrahydrofolate + 0.513689 L-Alanine + 0.000223 S-Adenosyl-L-methionine + 0.295792 L-Arginine + 0.241055 L-Asparagine + 0.241055 L-Aspartate + 54.1248 ATP + 0.005205 Calcium + 0.005205 Chloride + 0.000576 Coenzyme A + 0.0001 Co2+ + 0.133508 CTP + 0.000709 Copper + 0.09158 L-Cysteine + 0.026166 DATP + 0.027017 DCTP + 0.027017 DGTP + 0.026166 DTTP + 0.000223 Flavin adenine dinucleotide oxidized + 0.006715 Fe2+ + 0.007808 Iron (Fe3+) + 0.26316 L-Glutamine + 0.26316 L-Glutamate + 0.612638 Glycine + 0.215096 GTP + 48.6015 H2O + 0.094738 L-Histidine + 0.290529 L-Isoleucine + 0.195193 Potassium + 0.450531 L-Leucine + 0.343161 L-Lysine + 0.153686 L-Methionine + 0.008675 Magnesium + 0.000223 5,10-Methylenetetrahydrofolate + 0.000691 Manganese + 0.0001 Menaquinol 8 + 0.001831 Nicotinamide adenine dinucleotide + 0.000447 Nicotinamide adenine dinucleotide phosphate + 0.185265 L-Phenylalanine + 0.221055 L-Proline + 0.000223 Pyridoxal 5'-phosphate + 0.000223 Riboflavin C17H20N4O6 + 0.215792 L-Serine + 0.004338 Sulfate + 0.000223 5,6,7,8-Tetrahydrofolate + 0.000223 Thiamine diphosphate + 0.253687 L-Threonine + 0.056843 L-Tryptophan + 0.137896 L-Tyrosine + 0.1 Undecaprenyl-diphospho-N-acetylmuramoyl-(N-acetylglucosamine)-L-ala-D-glu-meso-2,6-diaminopimeloyl-D-ala-D-ala + 0.144104 UTP + 0.423162 L-Valine + 0.000341 Zinc => 53.95 ADP + 53.95 H+ + 53.9457 Phosphate + 0.773903 Diphosphate